One subsystem of Roseibacterium-elongatum (paromita98/RECONSTRUCTION-OF-GENOME-SCALE-METABOLIC-MODEL), a genome-scale metabolic model of Roseicyclus elongatus: 5 reactions and 1 gene.

- NAD + Sorbitol <-> H+ + NADH + D-Fructose in the cytosol. D-Glucitol:NAD+ 2-oxidoreductase (EC 1.1.1.14), no gene assigned. KEGG R00875; MetaNetX MNXR104283.
- ATP + D-Fructose -> H+ + ADP + D-fructose-6-phosphate in the cytosol. ATP:D-fructose 6-phosphotransferase (EC 2.7.1.4), encoded by NZ_CP004372_1_3202741_3203577. KEGG R00760; MetaNetX MNXR106668.
- ATP + D-Fructose -> H+ + ADP + 6-O-phosphonato-beta-D-fructofuranose in the cytosol. ATP:D-fructose 6-phosphotransferase (EC 2.7.1.4), encoded by NZ_CP004372_1_3202741_3203577.
- NAD + L-Iditol <-> H+ + NADH + L-Sorbose in the cytosol. L-iditol:NAD+ 2-oxidoreductase (EC 1.1.1.14), no gene assigned. KEGG R07145; MetaNetX MNXR110845.
- ATP + FRUCTOSE -> H+ + ADP + 6-O-phosphonato-beta-D-fructofuranose in the cytosol. ATP:D-fructose 6-phosphotransferase (EC 2.7.1.4), encoded by NZ_CP004372_1_3202741_3203577.

Subsystem: D-sorbitol degradation I